AGORA 1.03 Veillonella parvula Te3, DSM 2008: Aminosugar metabolism
Organism: Veillonella parvula Te3, DSM 2008
10 reactions and 12 genes.

- N,N-diacetylchitobiose + H2O <-> 2 N-acetyl-D-glucosamine in the cytosol. Hexosaminidase (EC 3.2.1.52), encoded by 479436.15.peg.1759 or 479436.15.peg.1822.
- D-Fructose 6-phosphate + L-glutamine -> D-Glucosamine 6-phosphate + L-glutamate(1-) in the cytosol. Glutamine-Fructose-6-Phosphate Transaminase (EC 2.6.1.16), encoded by 479436.15.peg.299.
- N-Acetyl-D-glucosamine 1-phosphate + H+ + UTP -> Diphosphate + UDP-N-acetyl-alpha-D-glucosamine(2-) in the cytosol. UDP-N-Acetylglucosamine Diphosphorylase (EC 2.7.7.23), encoded by 479436.15.peg.604.
- UDP-N-acetyl-alpha-D-glucosamine(2-) <-> UDP-N-acetyl-D-mannosamine in the cytosol. UDP-N-acetylglucosamine 2-epimerase (EC 5.1.3.14), encoded by 479436.15.peg.1530.
- UDP-N-acetyl-D-mannosamine + Undecaprenyl diphospho N-acetyl-glucosamine <-> N-Acetyl-beta-D-mannosaminyl-1,4-N-acetyl-D- glucosaminyldiphosphoundecaprenol + H+ + UDP in the cytosol. beta-1,4-N-acetylmannosaminyltransferase, encoded by 479436.15.peg.1045.
- H2O + UDP-N-acetyl-alpha-D-glucosamine(2-) <-> N-acetyl-D-mannosamine + H+ + UDP in the cytosol. UDP-N-acetyl-D-glucosamine 2-epimerase (Hydrolysis) (EC 3.2.1.183, 5.1.3.14, 5.1.3.7), encoded by 479436.15.peg.1530.
- UDP-N-acetyl-alpha-D-glucosamine(2-) <-> UDP-N-acetyl-D-galactosamine(2-) in the cytosol. UDP-N-Acetylglucosamine 4-Epimerase (EC 5.1.3.2, 5.1.3.7), encoded by 479436.15.peg.656 or 479436.15.peg.31 or 479436.15.peg.653.
- (R)-3-Hydroxytetradecanoyl-[acyl-carrier protein] + UDP-N-acetyl-alpha-D-glucosamine(2-) <-> acyl carrier protein + UDP-3-O-(3-hydroxytetradecanoyl)-N-acetylglucosamine in the cytosol. UDP-N-acetylglucosamine acyltransferase (EC 2.3.1.129), encoded by 479436.15.peg.532.
- Phosphoenolpyruvate + UDP-N-acetyl-alpha-D-glucosamine(2-) <-> phosphate + UDP-N-acetyl-3-O-(1-carboxyvinyl)-D-glucosamine in the cytosol. UDP-N-acetylglucosamine 1-carboxyvinyltransferase (EC 2.5.1.7), encoded by 479436.15.peg.514.
- UDP-D-galactose(2-) -> UDP-D-galacto-1,4-furanose in the cytosol. UDPgalactopyranose mutase (EC 5.4.99.9), encoded by 479436.15.peg.23.

Genes: 479436.15.peg.1759, 479436.15.peg.1822, 479436.15.peg.299, 479436.15.peg.1045, 479436.15.peg.1530, 479436.15.peg.656, 479436.15.peg.31, 479436.15.peg.653, 479436.15.peg.532, 479436.15.peg.514, 479436.15.peg.604, 479436.15.peg.23